One subsystem of 1196189.3 (emmamglass/PATHGENN), a genome-scale metabolic model of Listeria monocytogenes serotype 1/2a str. 10-1046: 11 reactions and 15 genes.
The model file names no subsystems; reactions are grouped by the subsystem or pathway that their identifiers have in BiGG, VMH, KEGG or MetaCyc, so a group may be only a fragment of its pathway.
Gene identifiers with a prefix, such as lmn:LM5578_0419, appear to be sequence matches in KEGG and can belong to other species.

1. ATP:5-dehydro-2-deoxy-D-gluconate 6-phosphotransferase, EC 2.7.1.92
   5-Dehydro-2-deoxy-D-gluconate + ATP <-> DKHP + ADP + H+  (cytosol)
   Genes: lmn:LM5578_0419

2. 2-Deoxy-5-Keto-D-Gluconic Acid 6-Phosphate Dihydroxyacetone Phosphate-Lyase, EC 4.1.2.29
   DKHP <-> Glycerone-phosphate + 3-Oxopropanoate  (cytosol)
   Genes: lmo:lmo2556

3. scyllo-inositol:NADP+ oxidoreductase, EC 1.1.1.-, 1.1.1.371
   scyllo-Inositol + NADP <-> 2-Inosose + NADPH + H+  (cytosol)
   Genes: liv:LIV_1702 or chit:FW415_06790 or lmn:LM5578_2362 or bco:Bcell_0482

4. Scyllo-Inositol:Nad+ Oxidoreductase, EC 1.1.1.-, 1.1.1.370
   scyllo-Inositol + NAD <-> NADH + H+ + 2-Inosose  (cytosol)
   Genes: bkw:BkAM31D_22510

5. 2,4,6/3,5-Pentahydroxycyclohexanone hydro-lyase, EC 4.2.1.44
   2-Inosose -> DKDI + H2O  (cytosol)
   Genes: eav:EH197_20120 or lha:LHA_0081

6. 2,4,6/3,5-pentahydroxycyclohexanone 2-isomerase, EC 5.3.99.-, 5.3.99.11
   (2R,3R,4S,5S,6R)-2,3,4,5,6-pentahydroxycyclohexanone <-> 2-Inosose  (cytosol)
   Genes: bami:KSO_000740

7. 1D-myo-Inositol 1-phosphate phosphohydrolase, EC 3.1.3.25
   Inositol 1-phosphate + H2O -> L-Inositol + Phosphate  (cytosol)
   Genes: eat:EAT1b_2794 or lmn:LM5578_1149

8. 1D-myo-Inositol 4-phosphate phosphohydrolase, EC 3.1.3.25
   Inositol 4-phosphate + H2O -> Phosphate + L-Inositol  (cytosol)
   Genes: eat:EAT1b_2794 or lmn:LM5578_1149

9. 5-Deoxy-Glucuranate Isomerase, EC 5.3.1.-
   5-Deoxy glucuronic acid <-> DKH  (cytosol)
   Genes: lmn:LM5578_0418

10. D-Chiro-Inositol:Nad+ Oxidoreductase, EC 1.1.1.18, 1.1.1.369
   (+)-chiro-inositol + NAD <-> (2R,3R,4S,5S,6R)-2,3,4,5,6-pentahydroxycyclohexanone + NADH + H+  (cytosol)
   Genes: rbz:B9057_15570

11. 3D-(3,5/4)-Trihydroxycyclohexane-1,2-Dione Acylhydrolase (Decyclizing), EC 3.7.1.-, 3.7.1.22
   H+ + 5-Deoxy glucuronic acid -> H2O + DKDI  (cytosol)
   Genes: lmn:LM5578_0420

Subsystem: Inositol phosphate metabolism